One subsystem of AGORA2 Escherichia coli 97 0007, a genome-scale metabolic model of Escherichia coli 97 0007, version 2.01: 14 reactions and 21 genes.

- L-alanine <=> D-alanine in the cytosol. Alanine Racemase (EC 5.1.1.1), encoded by (BD66_RS01980 or BD66_RS16245) or WP_009633499.1. Rhea 20252; KEGG R00401; MetaNetX MNXR95693.
- 2 D-alanine + ATP => ADP + D-Alanyl-D-alanine + H+ + phosphate in the cytosol. D-alanine--D-alanine ligase (EC 6.3.2.4), no gene assigned. MetaNetX MNXR614.
- D-alanine + FAD + H2O => FADH2 + Ammonium + Pyruvate in the cytosol. D-Amino acid dehydrogenase (EC 1.4.99.1), encoded by BD66_RS16250. MetaNetX MNXR82105.
- N-acetyl-L-aspartate(2-) + H2O => Acetate + L-aspartate in the cytosol. N-Acetyl-L-Aspartate Amidohydrolase (EC 3.5.1.15), encoded by BD66_RS13715. MetaNetX MNXR101806.
- L-aspartate + ATP + L-citrulline => AMP + N(omega)-(L-Arginino)succinate + H+ + Diphosphate in the cytosol. Argininosuccinate Synthase (EC 6.3.4.5), encoded by WP_000207678.1 or BD66_RS06645. Rhea 10935; KEGG R01954; MetaNetX MNXR95949.
- N(omega)-(L-Arginino)succinate <=> L-arginine + Fumarate in the cytosol. Argininosuccinate Lyase (EC 4.3.2.1), encoded by WP_001230096.1 or BD66_RS02435. Rhea 24023; KEGG R01086; MetaNetX MNXR95948.
- L-aspartate + ATP + L-glutamine + H2O => AMP + L-asparagine + L-glutamate + H+ + Diphosphate in the cytosol. Asparagine Synthase (Glutamine-Hydrolysing) (EC 6.3.5.4), encoded by BD66_RS19640. Rhea 12231; KEGG R00578; MetaNetX MNXR96059.
- L-aspartate + ATP + Ammonium <=> ADP + L-asparagine + H+ + phosphate in the cytosol. L Aspartate ammonia ligase ADP forming, encoded by BD66_RS07595. MetaNetX MNXR93660.
- L-asparagine + H+ + Hydroxylamine <=> L-Aspartylhydroxamate + Ammonium in the cytosol. L-Asparagine:hydroxylamine gamma-aspartyltransferase, encoded by WP_000785835.1.
- L-asparagine + H2O => L-aspartate + Ammonium in the cytosol. L-Asparagine Amidohydrolase / Cyanoamino Acid Metabolism / Nitrogen Metabolism Ec:3.5.1.1 Ec:3.5.1.38, encoded by WP_000513757.1 or BD66_RS07750 or WP_000972615.1. MetaNetX MNXR81754.
- L-aspartate + ATP + Ammonium => AMP + L-asparagine + H+ + Diphosphate in the cytosol. asparagine synthetase (EC 6.3.1.1), encoded by BD66_RS03480. MetaNetX MNXR81756.
- L-aspartate => Fumarate + Ammonium in the cytosol. L-aspartase (EC 4.3.1.1), encoded by BD66_RS01475 or WP_000069437.1. Rhea 16604; KEGG R00490; MetaNetX MNXR96099.
- 2-Oxoglutarate + L-aspartate <=> L-glutamate + Oxaloacetate in the cytosol. Aspartate Transaminase (EC 2.6.1.1), encoded by BD66_RS18265. Rhea 21827; KEGG R00355; MetaNetX MNXR96079.
- threo-3-Hydroxy-L-aspartate <=> Ammonium + Oxaloacetate in the cytosol. threo-3-hydroxy-L-aspartate ammonia-lyase, encoded by BD66_RS19370 or WP_000695038.1.

Subsystem: Alanine and aspartate metabolism